Propanoate metabolism in Homo sapiens
Subsystem of blankName (saracardoso/Metabolic_Models), a genome-scale metabolic model of Homo sapiens. It holds 21 reactions and 45 genes.

1. MAR00153, EC 6.2.1.17, 6.2.1.1, 3.1.2.2
   ATP + CoA + propanoate => AMP + PPi + propanoyl-CoA  (cytosol)
   Genes: ACSS3 or ACSS2 or ACSS1
   Evidence: PMID 11013297, 11013297, 10843999, 11150295, 1924964, 2009071, 7341659 Closed in the default model.

2. MAR04331, EC 6.2.1.17, 6.2.1.1
   AMP + H+ + propanoyl-CoA => CoA + propinol adenylate  (cytosol)
   Genes: ACSS3 or ACSS2 or ACSS1
   Evidence: PMID 10843999, 1924964, 2009071, 2884217, 7341659 Closed in the default model.

3. MAR08078
   H2O + OAA + propanoyl-CoA => 2-methylcitrate + CoA + H+  (cytosol)

4. MAR03800, EC 1.2.7.2
   2-oxobutyrate + CoA + NAD+ => CO2 + NADH + propanoyl-CoA  (mitochondria)
   Genes: BCKDHB and DLD and DBT and BCKDHA
   Evidence: PMID 2649080, 283398, 3718468, 9381974 Closed in the default model.

5. MAR03212, EC 1.3.99.3
   FAD + propanoyl-CoA => acrylyl-CoA + FADH2  (mitochondria)
   Genes: ACAD10 or ACADM or ACADS or ACAD8 or ACAD9 or ACADSB or ACAD11 Closed in the default model.

6. MAR03797, EC 6.2.1.17
   AMP + PPi + propanoyl-CoA => ATP + CoA + propanoate  (mitochondria)
   Genes: ACSS3 or ACSS2 or ACSS1
   Evidence: PMID 10843999, 11150295, 1924964, 2009071, 7341659 Closed in the default model.

7. MAR04460, EC 6.2.1.1, 6.2.1.17
   ATP + H+ + propanoate => PPi + propinol adenylate  (mitochondria)
   Genes: ACSS3 or ACSS2 or ACSS1
   Evidence: PMID 10843999, 1924964, 2009071, 2884217, 7341659 Closed in the default model.

8. Formation of 2-Methyl-3-Oxo-Valeryl Coa, EC 2.3.1.9
   2 propanoyl-CoA <=> CoA + 2-Methyl-3-Oxo-Valeryl Coenzyme A  (mitochondria)
   Genes: ACAT1

9. Formation of 2-Methyl-3-Oxo-Valerate
   H2O + 2-Methyl-3-Oxo-Valeryl Coenzyme A => CoA + H+ + 2-Methyl-3-Oxo-Valerate  (mitochondria)

10. MAR04105, EC 4.1.1.9
   H+ + malonyl-CoA => acetyl-CoA + CO2  (cytosol)
   Genes: MLYCD
   Evidence: PMID 101148, 10455107, 15003260, 4180063, 4731972, 5578610, 9869665

11. MAR04106, EC 4.1.1.9
   H+ + malonyl-CoA => acetyl-CoA + CO2  (mitochondria)
   Genes: MLYCD
   Evidence: PMID 101148, 10455107, 15003260, 4180063, 4731972, 5578610, 9869665

12. MAR04107, EC 4.1.1.9
   H+ + malonyl-CoA => acetyl-CoA + CO2  (peroxisome)
   Genes: MLYCD
   Evidence: PMID 101148, 10455107, 15003260, 4180063, 4731972, 5578610, 9869665

13. MAR04459, EC 6.2.1.1, 6.2.1.17
   ATP + H+ + propanoate => PPi + propinol adenylate  (cytosol)
   Genes: ACSS3 or ACSS2 or ACSS1
   Evidence: PMID 10843999, 1924964, 2009071, 2884217, 7341659 Closed in the default model.

14. MAR04464, EC 4.1.1.4
   acetoacetate + H+ => acetone + CO2  (mitochondria)
   Evidence: PMID 4076528, 4624981, 963888

15. MAR04741, EC 3.1.2.4
   3-hydroxypropionyl-CoA + H2O => CoA + H+ + hydracrylate  (mitochondria)
   Genes: HIBCH
   Evidence: PMID 10989434, 8188708, 8824301

16. MAR04497, EC 1.1.1.59
   hydracrylate + NAD+ => 3-oxopropanoate + H+ + NADH  (mitochondria)
   Genes: DHCR24
   Evidence: PMID 13672942

17. MAR04282, EC 1.2.1.18, 1.2.1.27
   3-oxopropanoate + CoA + NAD+ => acetyl-CoA + CO2 + NADH  (mitochondria)
   Genes: ALDH6A1
   Evidence: PMID 10989432, 1527093, 2768248, 4285894 Closed in the default model.

18. MAR09803
   2 H+ + malonyl-CoA + NADPH => H2O + NADP+ + 3-oxopropionyl-CoA  (mitochondria) Closed in the default model.

19. MAR09804, EC 1.1.1.-
   3-hydroxypropionyl-CoA + NADP+ => H+ + NADPH + 3-oxopropionyl-CoA  (mitochondria)
   Genes: HSD17B14 or HSD3B7 or DHRS2 or HTATIP2 or RDH10 or MDH1B or RDH12 or CBR4 or CTBP1 or RDH13 or BDH2 or HSD11B1L or SDR9C7 or SDR16C5 or HSD11B2 or SDR42E2 or SDR42E1 or WWOX or AKR1C1 or ADH5 or AKR1B10 or HSD17B11 or AKR1C4 or HSD17B8 or AKR1B15 or RDH14 Closed in the default model.

20. Acetate Coenzyme A Ligase (ADP-Forming), EC 6.2.1.13
   ATP + CoA + propanoate => ADP + Pi + propanoyl-CoA  (cytosol)
   Genes: ACSS2
   Evidence: PMID 10843999

21. Formation of 2-Methyl-3-Hydroxy-Valerate
   H+ + NADH + 2-Methyl-3-Oxo-Valerate <=> NAD+ + 2-Methyl-3-Hydroxy-Valerate  (cytosol)